One subsystem of KBase model GCF_000024085.1, a genome-scale metabolic model of Kangiella koreensis DSM 16069: 5 reactions and 7 genes.
The model file names no subsystems; reactions are grouped by the subsystem or pathway that their identifiers have in BiGG, VMH, KEGG or MetaCyc, so a group may be only a fragment of its pathway.

1. N6-(L-1,3-Dicarboxypropyl)-L-lysine:NADP+ oxidoreductase (L-lysine-forming), EC 1.5.1.8
   H2O + NADP + Saccharopine ⇌ NADPH + 2-Oxoglutarate + L-Lysine + H+  (cytosol)
   Genes: KKOR_RS08125

2. L-Lysine 2,3-aminomutase, EC 5.4.3.2
   L-Lysine ⇌ L-beta-Lysine  (cytosol)
   Genes: KKOR_RS10070

3. 6-Amino-2-oxohexanoate cyclation
   2-Oxo-6-aminocaproate → H2O + H+ + delta1-Piperideine-2-carboxylate  (cytosol)

4. Butanoyl-CoA:(acceptor) 2,3-oxidoreductase, EC 1.3.1.44, 1.3.8.1
   NADH + H+ + Crotonyl-CoA → NAD + Butyryl-CoA  (cytosol)
   Genes: KKOR_RS05835 and KKOR_RS04005

5. N6-(L-1,3-Dicarboxypropyl)-L-lysine:NAD+ oxidoreductase, EC 1.5.1.9
   H2O + NAD + Saccharopine ⇌ NADH + L-Glutamate + H+ + 2-Aminoadipate 6-semialdehyde  (cytosol)
   Genes: KKOR_RS05735 and KKOR_RS02660 and KKOR_RS08125 and KKOR_RS05785

Genes: KKOR_RS08125, KKOR_RS10070, KKOR_RS05835, KKOR_RS04005, KKOR_RS05735, KKOR_RS02660, KKOR_RS05785

Subsystem: Lysine degradation